A KEGG organism pathway
Organism: Variovorax sp. PAMC28562 (Prokaryotes > Bacteria > Betaproteobacteria > Variovorax)
Genes are placed on KEGG's reference pathway by orthology. The organism may not use every step.

Reaction sequence 1:
(1) L-Aspartate => 4-Phospho-L-aspartate. ATP + L-Aspartate <=> ADP + 4-Phospho-L-aspartate (R00480, EC 2.7.2.4). Catalysed by aspartate kinase: H7F36_19660.
(2) 4-Phospho-L-aspartate => L-Aspartate 4-semialdehyde. L-Aspartate 4-semialdehyde + Orthophosphate + NADP+ <=> 4-Phospho-L-aspartate + NADPH + H+ (R02291, EC 1.2.1.11). Catalysed by aspartate-semialdehyde dehydrogenase: asd (H7F36_21675).
(3) L-Aspartate 4-semialdehyde => (2S,4S)-4-Hydroxy-2,3,4,5-tetrahydrodipicolinate. L-Aspartate 4-semialdehyde + Pyruvate <=> (2S,4S)-4-Hydroxy-2,3,4,5-tetrahydrodipicolinate + H2O (R10147, EC 4.3.3.7). Catalysed by 4-hydroxy-tetrahydrodipicolinate synthase: H7F36_14075, H7F36_16810, H7F36_16815.
(4) (2S,4S)-4-Hydroxy-2,3,4,5-tetrahydrodipicolinate => 2,3,4,5-Tetrahydrodipicolinate. 2,3,4,5-Tetrahydrodipicolinate + NAD+ + H2O <=> (2S,4S)-4-Hydroxy-2,3,4,5-tetrahydrodipicolinate + NADH + H+ (R04198, EC 1.17.1.8). Catalysed by 4-hydroxy-tetrahydrodipicolinate reductase: dapB (H7F36_03925). Alternatively: 2,3,4,5-Tetrahydrodipicolinate + NADP+ + H2O <=> (2S,4S)-4-Hydroxy-2,3,4,5-tetrahydrodipicolinate + NADPH + H+ (R04199, EC 1.17.1.8). Catalysed by 4-hydroxy-tetrahydrodipicolinate reductase: dapB.
(5) 2,3,4,5-Tetrahydrodipicolinate => N-Succinyl-2-L-amino-6-oxoheptanedioate. Succinyl-CoA + 2,3,4,5-Tetrahydrodipicolinate + H2O <=> CoA + N-Succinyl-2-L-amino-6-oxoheptanedioate (R04365, EC 2.3.1.117). Catalysed by 2,3,4,5-tetrahydropyridine-2,6-dicarboxylate N-succinyltransferase: dapD (H7F36_18175).
(6) N-Succinyl-2-L-amino-6-oxoheptanedioate <=> N-Succinyl-LL-2,6-diaminoheptanedioate. N-Succinyl-LL-2,6-diaminoheptanedioate + 2-Oxoglutarate <=> N-Succinyl-2-L-amino-6-oxoheptanedioate + L-Glutamate (R04475, EC 2.6.1.17). Catalysed by acetylornithine/N-succinyldiaminopimelate aminotransferase: H7F36_21490; N-succinyldiaminopimelate aminotransferase: H7F36_18170.
(7) N-Succinyl-LL-2,6-diaminoheptanedioate => LL-2,6-Diaminoheptanedioate. N-Succinyl-LL-2,6-diaminoheptanedioate + H2O <=> Succinate + LL-2,6-Diaminoheptanedioate (R02734, EC 3.5.1.18). Catalysed by succinyl-diaminopimelate desuccinylase: H7F36_11055, dapE (H7F36_18185).
(8) LL-2,6-Diaminoheptanedioate <=> meso-2,6-Diaminoheptanedioate (R02735, EC 5.1.1.7). Catalysed by diaminopimelate epimerase: dapF (H7F36_08915).
(9) meso-2,6-Diaminoheptanedioate => L-Lysine. meso-2,6-Diaminoheptanedioate <=> L-Lysine + CO2 (R00451, EC 4.1.1.20). Catalysed by diaminopimelate decarboxylase: lysA (H7F36_09950).

Further reactions:
- 2-Oxoadipate <=> L-2-Aminoadipate. L-2-Aminoadipate + 2-Oxoglutarate <=> 2-Oxoadipate + L-Glutamate (R01939, EC 2.6.1.39). Catalysed by 2-aminoadipate transaminase: H7F36_02530, H7F36_18900.
- meso-2,6-Diaminoheptanedioate => UDP-N-acetylmuramoyl-L-alanyl-gamma-D-glutamyl-meso-2,6-diaminopimelate. ATP + UDP-N-acetylmuramoyl-L-alanyl-D-glutamate + meso-2,6-Diaminoheptanedioate <=> ADP + Orthophosphate + UDP-N-acetylmuramoyl-L-alanyl-gamma-D-glutamyl-meso-2,6-diaminopimelate (R02788, EC 6.3.2.13). Catalysed by UDP-N-acetylmuramoyl-L-alanyl-D-glutamate--2,6-diaminopimelate ligase: H7F36_09030.
- UDP-N-acetylmuramoyl-L-alanyl-gamma-D-glutamyl-meso-2,6-diaminopimelate => UDP-N-acetylmuramoyl-L-alanyl-D-glutamyl-6-carboxy-L-lysyl-D-alanyl-D-alanine. ATP + UDP-N-acetylmuramoyl-L-alanyl-gamma-D-glutamyl-meso-2,6-diaminopimelate + D-Alanyl-D-alanine <=> ADP + Orthophosphate + UDP-N-acetylmuramoyl-L-alanyl-D-glutamyl-6-carboxy-L-lysyl-D-alanyl-D-alanine (R04617, EC 6.3.2.10). Catalysed by UDP-N-acetylmuramoyl-tripeptide--D-alanyl-D-alanine ligase: murF (H7F36_09035).
- L-Homoserine <=> L-Aspartate 4-semialdehyde. L-Homoserine + NAD+ <=> L-Aspartate 4-semialdehyde + NADH + H+ (R01773, EC 1.1.1.3). Catalysed by homoserine dehydrogenase: H7F36_20965.
- L-Homoserine <=> L-Aspartate 4-semialdehyde. L-Homoserine + NADP+ <=> L-Aspartate 4-semialdehyde + NADPH + H+ (R01775, EC 1.1.1.3). Catalysed by homoserine dehydrogenase: H7F36_20965.

Name of this pathway: Lysine biosynthesis - Variovorax sp. PAMC28562
KEGG pathway vax00300
Class: Metabolism > Amino acid metabolism

Modules complete in this genome:
- Lysine biosynthesis, succinyl-DAP pathway, aspartate => lysine (M00016)
